Cardiolipin Biosynthesis CL(18:1(9Z)/18:4(6Z,9Z,12Z,15Z)/20:4(5Z,8Z,11Z,14Z)/18:1(9Z)) (SMP0215075)

Organism: Homo sapiens
Category: Metabolic

Description:
Cardiolipin (CL) is an important component of the inner mitochondrial membrane where it constitutes about 20% of the total lipid composition. It is essential for the optimal function of numerous enzymes that are involved in mitochondrial energy metabolism (Wikipedia). Cardiolipin biosynthesis occurs mainly in the mitochondria, but there also exists an alternative synthesis route for CDP-diacylglycerol that takes place in the endoplasmic reticulum. This second route may supplement this pathway. All membrane-localized enzymes are coloured dark green in the image. First, dihydroxyacetone phosphate (or glycerone phosphate) from glycolysis is used by the cytosolic enzyme glycerol-3-phosphate dehydrogenase [NAD(+)] to synthesize sn-glycerol 3-phosphate. Second, the mitochondrial outer membrane enzyme glycerol-3-phosphate acyltransferase esterifies an acyl-group to the sn-1 position of sn-glycerol 3-phosphate to form 1-acyl-sn-glycerol 3-phosphate (lysophosphatidic acid or LPA). Third, the enzyme 1-acyl-sn-glycerol-3-phosphate acyltransferase converts LPA into phosphatidic acid (PA or 1,2-diacyl-sn-glycerol 3-phosphate) by esterifying an acyl-group to the sn-2 position of the glycerol backbone. PA is then transferred to the inner mitochondrial membrane to continue cardiolipin synthesis. Fourth, magnesium-dependent phosphatidate cytidylyltransferase catalyzes the conversion of PA into CDP-diacylglycerol. Fifth, CDP-diacylglycerol--glycerol-3-phosphate 3-phosphatidyltransferase synthesizes phosphatidylglycerophosphate (PGP). Sixth, phosphatidylglycerophosphatase and protein-tyrosine phosphatase dephosphorylates PGP to form phosphatidylglycerol (PG). Last, cardiolipin synthase catalyzes the synthesis of cardiolipin by transferring a phosphatidyl group from a second CDP-diacylglycerol to PG. It requires a divalent metal cation cofactor.

Reactions among these elements:
1. Dihydroxyacetone phosphate + NADH => Glycerol 3-phosphate + NAD; enzyme: Glycerol-3-phosphate dehydrogenase [NAD(+)], cytoplasmic (GPD1)
2. Oleoyl-CoA + Glycerol 3-phosphate => Coenzyme A + LysoPA(18:1(9Z)/0:0); enzyme: Glycerol-3-phosphate acyltransferase (GPAM), glycerol-3-phosphate acyltransferase
3. LysoPA(18:1(9Z)/0:0) + Stearidonoyl-CoA => Coenzyme A + PA(18:1(9Z)/18:4(6Z,9Z,12Z,15Z)); enzyme: 1-Acyl-sn-glycerol-3-phosphate acyltransferase epsilon

Proteins:
Glycerol-3-phosphate dehydrogenase [NAD(+)], cytoplasmic (GPD1, P21695); 1-Acyl-sn-glycerol-3-phosphate acyltransferase epsilon (AGPAT5, Q9NUQ2); Phosphatidate cytidylyltransferase 2 (CDS2, O95674); CDP-diacylglycerol--glycerol-3-phosphate 3-phosphatidyltransferase, mitochondrial (PGS1, Q32NB8); Phosphatidylglycerophosphatase and protein-tyrosine phosphatase 1 (PTPMT1, Q8WUK0); Cardiolipin synthase (CRLS1, Q9UJA2); Glycerol-3-phosphate acyltransferase

Genes in the diagram:
GPAM

Metabolites:
CDP-DG(20:4(5Z,8Z,11Z,14Z)/18:1(9Z)); Coenzyme A; Cytidine monophosphate; Cytidine triphosphate; Dihydroxyacetone phosphate; Glycerol 3-phosphate; Hydrogen Ion; LysoPA(18:1(9Z)/0:0); NAD; NADH; Oleoyl-CoA; PA(18:1(9Z)/18:4(6Z,9Z,12Z,15Z)); PG(16:0/16:0); Phosphate; Pyrophosphate; Stearidonoyl-CoA; Water

References:
PMID 16678169, PMID 21173190, PMID 22409430, PMID 16460752, PMID 24549054, PMID 7772607, PMID 14702039, PMID 17974005